Benzoate degradation in Streptococcus dysgalactiae subsp. equisimilis
Subsystem of 119602.564 (emmamglass/Bacterial_Pathogens_GENRE_Database), a genome-scale metabolic model of Streptococcus dysgalactiae subsp. equisimilis. It holds 5 reactions and 5 genes.
The model file names no subsystems; reactions are grouped by the subsystem or pathway that their identifiers have in BiGG, VMH, KEGG or MetaCyc, so a group may be only a fragment of its pathway.
The model names genes by KEGG entries, such as sds:SDEG_1598. These are probably homologs, not this organism's own genes.

reaction | equation | compartment | EC | gene rule | PMID
3-hydroxypimeloyl-CoA:NAD+ oxidoreductase | 3-Hydroxypimelyl-CoA + NAD <-> 3-Ketopimelyl-CoA + NADH + H+ | cytosol | 1.1.1.259 | sds:SDEG_1598 | -
dicarboxylate 3oxoacyl-coa thiolase (c7:0) | CoA + 3-Ketopimelyl-CoA <-> Glutaryl-CoA + Acetyl-CoA | cytosol | 2.3.1.- | sds:SDEG_1597 | -
Catechol:oxygen 2,3-oxidoreductase(decyclizing) | Catechol + O2 -> 2-Hydroxymuconic semialdehyde + H+ | cytosol | 1.13.11.2 | too:C7K38_03785 or sda:GGS_1904 | -
2,3-dihydroxybenzenesulfonate 2,3-dioxygenase | 3-Sulfocatechol + H2O + O2 -> 2 H+ + Sulfite + 2-Hydroxymuconate | cytosol | 1.13.11.2 | too:C7K38_03785 or sda:GGS_1904 | -
4-oxalocrotonate tautomerase | 2-Hydroxymuconate <-> 4-Oxalocrotonate | cytosol | 5.3.2.-, 5.3.2.6 | sds:SDEG_0898 | -

Genes: sds:SDEG_1598, sds:SDEG_0898, sds:SDEG_1597, too:C7K38_03785, sda:GGS_1904